Transport in Loigolactobacillus backii
Subsystem of Lactobacillus backii strain TMW 1.1989 (Tjmoutinho/Lactobacillus), a genome-scale metabolic model of Loigolactobacillus backii. It holds 89 reactions and 60 genes.
The model file names no subsystems; reactions are grouped by the subsystem or pathway that their identifiers have in BiGG, VMH, KEGG or MetaCyc, so a group may be only a fragment of its pathway.

1. hydrogenase (ubiquinone-8: 2 protons), EC 1.18.99.1
   2 H+ [cytosol] + H2 [cytosol] + Ubiquinone-8 [cytosol] -> 2 H+ [extracellular] + Ubiquinol-8 [cytosol]
   Genes: 375175_._20_._peg_._7

2. L-methionine R-oxide transport via ABC system
   H2O [cytosol] + ATP [cytosol] + L-methionine R-oxide [extracellular] -> ADP [cytosol] + Phosphate [cytosol] + H+ [cytosol] + L-methionine R-oxide [cytosol]
   Genes: (375175_._20_._peg_._2204 or 375175_._20_._peg_._846) and (375175_._20_._peg_._2205 or 375175_._20_._peg_._848)

3. Lead (Pb+2) ABC transporter
   H2O [cytosol] + ATP [cytosol] + Pb [cytosol] -> ADP [cytosol] + Phosphate [cytosol] + H+ [cytosol] + Pb [extracellular]
   Genes: 375175_._20_._peg_._1053 or 375175_._20_._peg_._2577 or 375175_._20_._peg_._941

4. glycine transport in/out via proton symport, EC 2.A.3.1.-
   Glycine [extracellular] + H+ [extracellular] <-> Glycine [cytosol] + H+ [cytosol]
   Genes: 375175_._20_._peg_._2277 or 375175_._20_._peg_._726

5. salicin transport via PEP:Pyr PTS
   Phosphoenolpyruvate [cytosol] + Salicin [extracellular] <-> Pyruvate [cytosol] + Salicin-6P [cytosol]
   Genes: 375175_._20_._peg_._2477 and 375175_._20_._peg_._445 and 375175_._20_._peg_._445 and 375175_._20_._peg_._445

6. D-glucosamine transport via PEP:Pyr PTS
   Phosphoenolpyruvate [cytosol] + GLUM [extracellular] <-> Pyruvate [cytosol] + D-Glucosamine phosphate [cytosol]
   Genes: 375175_._20_._peg_._2477

7. D-fructose transport via PEP:Pyr PTS
   Phosphoenolpyruvate [cytosol] + D-Fructose [extracellular] <-> Pyruvate [cytosol] + D-fructose-1-phosphate [cytosol]
   Genes: (375175_._20_._peg_._2082 or 375175_._20_._peg_._771) and (375175_._20_._peg_._2082 or 375175_._20_._peg_._771) and 375175_._20_._peg_._2082 and 375175_._20_._peg_._2477

8. mannitol transport via PEP:Pyr PTS
   Phosphoenolpyruvate [cytosol] + D-Mannitol [extracellular] <-> Pyruvate [cytosol] + D-mannitol-1-phosphate [cytosol]
   Genes: 375175_._20_._peg_._220 and 375175_._20_._peg_._222 and 375175_._20_._peg_._222 and 375175_._20_._peg_._2477

9. maltose transport via PEP:Pyr PTS
   Phosphoenolpyruvate [cytosol] + Maltose [extracellular] <-> Pyruvate [cytosol] + maltose-6-phosphate [cytosol]
   Genes: 375175_._20_._peg_._2477

10. sucrose transport via PEP:Pyr PTS
   Phosphoenolpyruvate [cytosol] + Sucrose [extracellular] <-> Pyruvate [cytosol] + 6-Phosphosucrose [cytosol]
   Genes: 375175_._20_._peg_._2477

11. Galactitol transport via PEP:Pyr PTS
   Phosphoenolpyruvate [cytosol] + Dulcose [extracellular] <-> Pyruvate [cytosol] + Galactitol 1-phosphate [cytosol]
   Genes: 375175_._20_._peg_._2477

12. N-Acetyl-D-glucosamine transport via PEP:Pyr PTS
   Phosphoenolpyruvate [cytosol] + N-Acetyl-D-glucosamine [extracellular] <-> Pyruvate [cytosol] + N-Acetyl-D-glucosamine 6-phosphate [cytosol]
   Genes: (375175_._20_._peg_._448 or 375175_._20_._peg_._575) and (375175_._20_._peg_._448 or 375175_._20_._peg_._575) and 375175_._20_._peg_._2477

13. arbutin transport via PEP:Pyr PTS
   Phosphoenolpyruvate [cytosol] + Ursin [extracellular] <-> Pyruvate [cytosol] + Arbutin-6P [cytosol]
   Genes: 375175_._20_._peg_._2477 and 375175_._20_._peg_._445 and 375175_._20_._peg_._445 and 375175_._20_._peg_._445

14. D-sorbitol transport via PEP:Pyr PTS
   Phosphoenolpyruvate [cytosol] + Sorbitol [extracellular] <-> Pyruvate [cytosol] + Sorbitol 6-phosphate [cytosol]
   Genes: 375175_._20_._peg_._2477 and 375175_._20_._peg_._711

15. D-mannose transport via PEP:Pyr PTS
   Phosphoenolpyruvate [cytosol] + D-Mannose [extracellular] <-> Pyruvate [cytosol] + D-mannose-6-phosphate [cytosol]
   Genes: (375175_._20_._peg_._13 or 375175_._20_._peg_._975) or ((375175_._20_._peg_._15 or 375175_._20_._peg_._16 or 375175_._20_._peg_._17) and (375175_._20_._peg_._15 or 375175_._20_._peg_._16 or 375175_._20_._peg_._17) and 375175_._20_._peg_._14 and 375175_._20_._peg_._2477)

16. D-glucose transport via PEP:Pyr PTS
   D-Glucose [extracellular] + Phosphoenolpyruvate [cytosol] <-> Pyruvate [cytosol] + D-glucose-6-phosphate [cytosol]
   Genes: 375175_._20_._peg_._2477

17. trehalose transport via PEP:Pyr PTS
   Phosphoenolpyruvate [cytosol] + TRHL [extracellular] <-> Pyruvate [cytosol] + Trehalose 6-phosphate [cytosol]
   Genes: 375175_._20_._peg_._2477

18. cellobiose transport via PEP:Pyr PTS
   Phosphoenolpyruvate [cytosol] + CELB [extracellular] <-> Pyruvate [cytosol] + cellobiose 6-phoshate [cytosol]
   Genes: 375175_._20_._peg_._255 and 375175_._20_._peg_._551

19. Cadmium-translocating P-type ATPase, EC 3.6.3.3, 3.6.3.46, 3.A.3.-.-
   H2O [cytosol] + ATP [cytosol] + Cd2+ [cytosol] -> ADP [cytosol] + Phosphate [cytosol] + H+ [cytosol] + Cd2+ [extracellular]
   Genes: 375175_._20_._peg_._1053 or 375175_._20_._peg_._2577 or 375175_._20_._peg_._941

20. H2Ot5
   H2O [cytosol] -> H2O [extracellular]

21. D-gluconate transport via proton symport, reversible
   H+ [extracellular] + GLCN [extracellular] <-> H+ [cytosol] + GLCN [cytosol]
   Genes: 375175_._20_._peg_._2658

22. Ammonia transport via diffusion
   NH3 [extracellular] <-> NH3 [cytosol]
   Genes: 375175_._20_._peg_._607

23. hexanesulfonate transport via ABC system
   H2O [cytosol] + ATP [cytosol] + hexanesulfonate [extracellular] -> ADP [cytosol] + Phosphate [cytosol] + H+ [cytosol] + hexanesulfonate [cytosol]
   Genes: 375175_._20_._peg_._948

24. iron (II) transport via ABC system
   H2O [cytosol] + ATP [cytosol] + Fe2+ [extracellular] -> ADP [cytosol] + Phosphate [cytosol] + H+ [cytosol] + Fe2+ [cytosol]
   Genes: 375175_._20_._peg_._450

25. phosphate-transporting ATPase, EC 3.6.3.27, 3.A.1.7.-, 7.3.2.1
   H2O [cytosol] + ATP [cytosol] + Phosphate [extracellular] <-> ADP [cytosol] + 2 Phosphate [cytosol] + H+ [cytosol]
   Genes: (375175_._20_._peg_._2345 or 375175_._20_._peg_._2346) and 375175_._20_._peg_._2347 and 375175_._20_._peg_._2348 and 375175_._20_._peg_._2349

26. nonpolar-amino-acid-transporting ATPase, EC 3.6.3.22
   H2O [cytosol] + ATP [cytosol] + L-Methionine [extracellular] -> ADP [cytosol] + Phosphate [cytosol] + L-Methionine [cytosol] + H+ [cytosol]
   Genes: (375175_._20_._peg_._2204 or 375175_._20_._peg_._846) and (375175_._20_._peg_._2205 or 375175_._20_._peg_._848)

27. cytochrome oxidase bo3 (ubiquinol-8: 2.5 protons)
   0.5 O2 [cytosol] + 2.5 H+ [cytosol] + Ubiquinol-8 [cytosol] -> H2O [cytosol] + 2.5 H+ [extracellular] + Ubiquinone-8 [cytosol]
   Genes: 375175_._20_._peg_._6 and 375175_._20_._peg_._7

28. Choline ABC transport
   H2O [cytosol] + ATP [cytosol] + Choline sulfate [extracellular] -> ADP [cytosol] + Phosphate [cytosol] + H+ [cytosol] + Choline sulfate [cytosol]
   Genes: 375175_._20_._peg_._547

29. zinc transport via ABC system, EC 3.A.1.15.-, 7.2.2.s
   H2O [cytosol] + ATP [cytosol] + Zn2+ [extracellular] -> ADP [cytosol] + Phosphate [cytosol] + Zn2+ [cytosol] + H+ [cytosol]
   Genes: 375175_._20_._peg_._474

30. choline transport via ABC system
   H2O [cytosol] + ATP [cytosol] + Choline [extracellular] -> ADP [cytosol] + Phosphate [cytosol] + H+ [cytosol] + Choline [cytosol]
   Genes: 375175_._20_._peg_._547

31. ethanesulfonate transport via ABC system
   H2O [cytosol] + ATP [cytosol] + ethanesulfonate [extracellular] -> ADP [cytosol] + Phosphate [cytosol] + H+ [cytosol] + ethanesulfonate [cytosol]
   Genes: 375175_._20_._peg_._948

32. ATP phosphohydrolase (taurine-importing), EC 3.6.3.36, 3.A.1.17.-
   H2O [cytosol] + ATP [cytosol] + Taurine [extracellular] -> ADP [cytosol] + Phosphate [cytosol] + H+ [cytosol] + Taurine [cytosol]
   Genes: 375175_._20_._peg_._948

33. D-serine transport via proton symport, EC 2.A.3.1.-
   H+ [extracellular] + D-Serine [extracellular] <-> H+ [cytosol] + D-Serine [cytosol]
   Genes: 375175_._20_._peg_._2277 or 375175_._20_._peg_._726

34. SERt2, EC 2.A.42.-.-
   L-Serine [extracellular] + H+ [extracellular] <-> L-Serine [cytosol] + H+ [cytosol]
   Genes: 375175_._20_._peg_._2277 or 375175_._20_._peg_._726

35. D-methionine transport via ABC system, EC 7.4.2.j
   H2O [cytosol] + ATP [cytosol] + D-Methionine [extracellular] -> ADP [cytosol] + Phosphate [cytosol] + H+ [cytosol] + D-Methionine [cytosol]
   Genes: (375175_._20_._peg_._2204 or 375175_._20_._peg_._846) and (375175_._20_._peg_._2205 or 375175_._20_._peg_._848)

36. Aspartate-H+ symport
   L-Aspartate [extracellular] + H+ [extracellular] <-> L-Aspartate [cytosol] + H+ [cytosol]
   Genes: 375175_._20_._peg_._1604

37. Butyro-betaine ABC transport
   H2O [cytosol] + ATP [cytosol] + Butyro-betaine [extracellular] -> ADP [cytosol] + Phosphate [cytosol] + H+ [cytosol] + Butyro-betaine [cytosol]
   Genes: 375175_._20_._peg_._316 and 375175_._20_._peg_._317 and 375175_._20_._peg_._317

38. Xanthine ion-coupled transport, EC 2.A.40.-.-
   H+ [extracellular] + XAN [extracellular] <-> H+ [cytosol] + XAN [cytosol]
   Genes: 375175_._20_._peg_._138

39. riboflavin transport in via proton symport
   H+ [extracellular] + Riboflavin [extracellular] <-> H+ [cytosol] + Riboflavin [cytosol]
   Genes: 375175_._20_._peg_._507

40. D-alanine transport via proton symport, EC 2.A.3.1.-
   H+ [extracellular] + D-Alanine [extracellular] <-> H+ [cytosol] + D-Alanine [cytosol]
   Genes: (375175_._20_._peg_._2277 or 375175_._20_._peg_._726) or (375175_._20_._peg_._2277 or 375175_._20_._peg_._726)

41. Isethionate transport via ABC system
   H2O [cytosol] + ATP [cytosol] + Isethionate [extracellular] -> ADP [cytosol] + Phosphate [cytosol] + H+ [cytosol] + Isethionate [cytosol]
   Genes: 375175_._20_._peg_._948

42. butanesulfonate transport via ABC system
   H2O [cytosol] + ATP [cytosol] + butanesulfonate [extracellular] -> ADP [cytosol] + Phosphate [cytosol] + H+ [cytosol] + butanesulfonate [cytosol]
   Genes: 375175_._20_._peg_._948

43. L-lysine reversible transport via proton symport
   L-Lysine [extracellular] + H+ [extracellular] <-> L-Lysine [cytosol] + H+ [cytosol]
   Genes: 375175_._20_._peg_._1286

44. Glycine betaine transport via ABC system, EC 3.A.1.12.-
   H2O [cytosol] + ATP [cytosol] + BET [extracellular] -> ADP [cytosol] + Phosphate [cytosol] + H+ [cytosol] + BET [cytosol]
   Genes: (375175_._20_._peg_._316 and 375175_._20_._peg_._317 and 375175_._20_._peg_._317) or 375175_._20_._peg_._316

45. ATP phosphohydrolase (ferric-ion-transporting), EC 3.6.3.30, 7.2.2.e
   H2O [cytosol] + ATP [cytosol] + fe3 [extracellular] -> ADP [cytosol] + Phosphate [cytosol] + H+ [cytosol] + fe3 [cytosol]

46. Proton sodium antiport
   H+ [cytosol] + Na+ [extracellular] <-> H+ [extracellular] + Na+ [cytosol]
   Genes: 375175_._20_._peg_._384 or (375175_._20_._peg_._2299 or 375175_._20_._peg_._8) or (375175_._20_._peg_._2299 or 375175_._20_._peg_._8)

47. Nitrate reductase (Menaquinol-8)
   2 H+ [cytosol] + Nitrate [cytosol] + Menaquinol 8 [cytosol] <-> H2O [cytosol] + 2 H+ [extracellular] + Nitrite [cytosol] + Menaquinone 8 [cytosol]
   Genes: 375175_._20_._peg_._936 and 375175_._20_._peg_._937 and 375175_._20_._peg_._939

48. manganese transport in via proton symport, EC 2.A.55.-.-
   Mn2+ [extracellular] + H+ [extracellular] -> Mn2+ [cytosol] + H+ [cytosol]
   Genes: 375175_._20_._peg_._1036

49. cobalt transport in/out via permease (no H+)
   Co2+ [cytosol] <-> Co2+ [extracellular]
   Genes: 375175_._20_._peg_._2153

50. Nitrate reductase (Ubiquinol-8), EC 1.7.99.4
   2 H+ [cytosol] + Nitrate [cytosol] + Ubiquinol-8 [cytosol] -> H2O [cytosol] + 2 H+ [extracellular] + Nitrite [cytosol] + Ubiquinone-8 [cytosol]
   Genes: 375175_._20_._peg_._936 and 375175_._20_._peg_._937 and 375175_._20_._peg_._939

51. arsenobetaine transport in via ABC system
   H2O [cytosol] + ATP [cytosol] + ARSENOBETAINE [extracellular] -> ADP [cytosol] + Phosphate [cytosol] + H+ [cytosol] + ARSENOBETAINE [cytosol]
   Genes: 375175_._20_._peg_._316 and 375175_._20_._peg_._317 and 375175_._20_._peg_._317

52. L-methionine S-oxide transport via ABC system
   H2O [cytosol] + ATP [cytosol] + L-Methionine S-oxide [extracellular] -> ADP [cytosol] + Phosphate [cytosol] + H+ [cytosol] + L-Methionine S-oxide [cytosol]
   Genes: (375175_._20_._peg_._2204 or 375175_._20_._peg_._846) and (375175_._20_._peg_._2205 or 375175_._20_._peg_._848)

53. Mercury (Hg+2) ABC transporter
   H2O [cytosol] + ATP [cytosol] + Hg2+ [cytosol] -> ADP [cytosol] + Phosphate [cytosol] + H+ [cytosol] + Hg2+ [extracellular]
   Genes: 375175_._20_._peg_._1053 or 375175_._20_._peg_._2577 or 375175_._20_._peg_._941

54. cysteate transport via ABC system
   H2O [cytosol] + ATP [cytosol] + L-Cysteate [extracellular] -> ADP [cytosol] + Phosphate [cytosol] + H+ [cytosol] + L-Cysteate [cytosol]
   Genes: 375175_._20_._peg_._948

55. MOPS transport via ABC system
   H2O [cytosol] + ATP [cytosol] + MOPS [extracellular] -> ADP [cytosol] + Phosphate [cytosol] + H+ [cytosol] + MOPS [cytosol]
   Genes: 375175_._20_._peg_._948

56. cytochrome oxidase bd (menaquinol-8: 2 protons)
   0.5 O2 [cytosol] + 2 H+ [cytosol] + Menaquinol 8 [cytosol] -> H2O [cytosol] + 2 H+ [extracellular] + Menaquinone 8 [cytosol]
   Genes: 375175_._20_._peg_._7 or 375175_._20_._peg_._6

57. GLUt2
   L-Glutamate [extracellular] + H+ [extracellular] <-> L-Glutamate [cytosol] + H+ [cytosol]
   Genes: 375175_._20_._peg_._1604

58. Hypoxanthine ion-coupled transport
   H+ [extracellular] + HYXN [extracellular] <-> H+ [cytosol] + HYXN [cytosol]
   Genes: 375175_._20_._peg_._2504 or 375175_._20_._peg_._873

59. Crotono-betaine ABC transport
   H2O [cytosol] + ATP [cytosol] + crotonobetaine [extracellular] -> ADP [cytosol] + Phosphate [cytosol] + H+ [cytosol] + crotonobetaine [cytosol]
   Genes: 375175_._20_._peg_._316 and 375175_._20_._peg_._317 and 375175_._20_._peg_._317

60. sulfoacetate transport via ABC system
   H2O [cytosol] + ATP [cytosol] + Sulfoacetate [extracellular] -> ADP [cytosol] + Phosphate [cytosol] + H+ [cytosol] + Sulfoacetate [cytosol]
   Genes: 375175_._20_._peg_._948

61. Biotin ABC transporter
   H2O [cytosol] + ATP [cytosol] + BIOT [extracellular] -> ADP [cytosol] + Phosphate [cytosol] + H+ [cytosol] + BIOT [cytosol]
   Genes: 375175_._20_._peg_._1585 or 375175_._20_._peg_._2615 or 375175_._20_._peg_._2659

62. O2 transport via diffusion
   O2 [extracellular] <-> O2 [cytosol]

63. methanesulfonate transport via ABC system
   H2O [cytosol] + ATP [cytosol] + methanesulfonate [extracellular] -> ADP [cytosol] + Phosphate [cytosol] + H+ [cytosol] + methanesulfonate [cytosol]
   Genes: 375175_._20_._peg_._948

64. Uracil permease, EC 2.A.40.-.-
   H+ [extracellular] + Uracil [extracellular] <-> H+ [cytosol] + Uracil [cytosol]
   Genes: 375175_._20_._peg_._1902

65. Potassium uptake, EC 1.A.1.-.-
   K+ [extracellular] <-> K+ [cytosol]
   Genes: 375175_._20_._peg_._1573

66. CO2 transporter via diffusion
   CO2 [extracellular] <-> CO2 [cytosol]

67. NMN permease
   Nicotinamide ribonucleotide [extracellular] -> Nicotinamide ribonucleotide [cytosol]

68. oxidized glutathione irreversible uniport
   Oxidized glutathione [extracellular] -> Oxidized glutathione [cytosol]

69. calcium transport in/out via proton antiporter, EC 2.A.19.-.-
   Ca2+ [extracellular] + H+ [cytosol] -> Ca2+ [cytosol] + H+ [extracellular]

70. CoA transporter
   CoA [extracellular] -> CoA [cytosol]

71. ATP-dependent permease AUS1
   Lanosterol [extracellular] -> Lanosterol [cytosol]

72. Branched chain amino acid:H+ symporter (Isoleucine)
   H+ [extracellular] + L-Isoleucine [extracellular] -> H+ [cytosol] + L-Isoleucine [cytosol]

73. folate transport via proton simport
   H+ [extracellular] + Folate [extracellular] -> H+ [cytosol] + Folate [cytosol]

74. NADH dehydrogenase (demethylmenaquinone-8 & 2.8 protons), EC 1.6.5.3
   NAD [cytosol] + 2.8 H+ [extracellular] + 2-Demethylmenaquinol 8 [cytosol] -> NADH [cytosol] + 3.8 H+ [cytosol] + 2-Demethylmenaquinone 8 [cytosol]

75. thiosulfate transport via ABC system, EC 3.6.3.25, 7.3.2.d
   H2O [cytosol] + ATP [cytosol] + H2S2O3 [extracellular] -> ADP [cytosol] + Phosphate [cytosol] + H+ [cytosol] + H2S2O3 [cytosol]

76. Heme transport via ABC system
   H2O [cytosol] + ATP [cytosol] + Heme [extracellular] -> ADP [cytosol] + Phosphate [cytosol] + Heme [cytosol] + H+ [cytosol]

77. Menaquinone transport
   Menaquinone 7 [extracellular] -> Menaquinone 7 [cytosol]

78. PHEt6, EC 2.A.3.1.-
   L-Phenylalanine [extracellular] + H+ [extracellular] -> L-Phenylalanine [cytosol] + H+ [cytosol]

79. TYRt6, EC 2.A.3.1.-
   H+ [extracellular] + L-Tyrosine [extracellular] -> H+ [cytosol] + L-Tyrosine [cytosol]

80. Thiamine transporter
   H+ [extracellular] + Thiamin [extracellular] -> H+ [cytosol] + Thiamin [cytosol]

81. chlorideion transport out via diffusion
   Cl- [extracellular] -> Cl- [cytosol]

82. L-tryptophan transport in via proton symport, EC 2.A.3.1.-
   L-Tryptophan [extracellular] + H+ [extracellular] -> L-Tryptophan [cytosol] + H+ [cytosol]

83. Octadecanoate transport via proton symport
   H+ [extracellular] + ocdca [extracellular] -> H+ [cytosol] + ocdca [cytosol]

84. sulfate transport in via proton symport, EC 2.A.53.-.-
   Sulfate [extracellular] + H+ [extracellular] -> Sulfate [cytosol] + H+ [cytosol]

85. spermidine transport via ABC system, EC 3.6.3.31
   H2O [cytosol] + ATP [cytosol] + Spermidine [extracellular] -> ADP [cytosol] + Phosphate [cytosol] + H+ [cytosol] + Spermidine [cytosol]

86. Copper transport via ABC system
   H2O [cytosol] + ATP [cytosol] + Cu2+ [extracellular] -> ADP [cytosol] + Phosphate [cytosol] + Cu2+ [cytosol] + H+ [cytosol]
   Genes: 375175_._20_._peg_._1053 or 375175_._20_._peg_._2577 or 375175_._20_._peg_._941

87. Copper-transporting ATPase, EC 3.6.3.-, 3.6.3.4, 3.A.3.-.-
   H2O [cytosol] + ATP [cytosol] + Cu2+ [cytosol] -> ADP [cytosol] + Phosphate [cytosol] + Cu2+ [extracellular] + H+ [cytosol]
   Genes: 375175_._20_._peg_._1053 or 375175_._20_._peg_._2577 or 375175_._20_._peg_._941

88. Mg2+-importing ATPase, EC 3.6.3.2, 7.2.2.m
   H2O [cytosol] + ATP [cytosol] + Mg [extracellular] -> ADP [cytosol] + Phosphate [cytosol] + H+ [cytosol] + Mg [cytosol]

89. magnesium transport in/out via permease (no H+), EC 1.A.35.-.-
   Mg [cytosol] <-> Mg [extracellular]
   Genes: 375175_._20_._peg_._2153

Genes: 375175_._20_._peg_._7, 375175_._20_._peg_._2204, 375175_._20_._peg_._846, 375175_._20_._peg_._2205, 375175_._20_._peg_._848, 375175_._20_._peg_._1053, 375175_._20_._peg_._2577, 375175_._20_._peg_._941, 375175_._20_._peg_._2277, 375175_._20_._peg_._726, 375175_._20_._peg_._2477, 375175_._20_._peg_._445, 375175_._20_._peg_._2082, 375175_._20_._peg_._771, 375175_._20_._peg_._220, 375175_._20_._peg_._222, 375175_._20_._peg_._2658, 375175_._20_._peg_._607, 375175_._20_._peg_._948, 375175_._20_._peg_._450, 375175_._20_._peg_._2345, 375175_._20_._peg_._2346, 375175_._20_._peg_._2347, 375175_._20_._peg_._2348, 375175_._20_._peg_._2349, 375175_._20_._peg_._6, 375175_._20_._peg_._547, 375175_._20_._peg_._474, 375175_._20_._peg_._1604, 375175_._20_._peg_._448, 375175_._20_._peg_._575, 375175_._20_._peg_._316, 375175_._20_._peg_._317, 375175_._20_._peg_._138, 375175_._20_._peg_._507, 375175_._20_._peg_._711, 375175_._20_._peg_._13, 375175_._20_._peg_._975, 375175_._20_._peg_._15, 375175_._20_._peg_._16, 375175_._20_._peg_._17, 375175_._20_._peg_._14, 375175_._20_._peg_._1286, 375175_._20_._peg_._384, 375175_._20_._peg_._2299, 375175_._20_._peg_._8, 375175_._20_._peg_._936, 375175_._20_._peg_._937, 375175_._20_._peg_._939, 375175_._20_._peg_._1036, 375175_._20_._peg_._2153, 375175_._20_._peg_._2504, 375175_._20_._peg_._873, 375175_._20_._peg_._1585, 375175_._20_._peg_._2615, 375175_._20_._peg_._2659, 375175_._20_._peg_._1902, 375175_._20_._peg_._1573, 375175_._20_._peg_._255, 375175_._20_._peg_._551